418136.12 (emmamglass/PATHGENN): Primary bile acid biosynthesis
Organism: Francisella tularensis subsp. tularensis WY96-3418
4 reactions and 3 genes.
The model file names no subsystems; reactions are grouped by the subsystem or pathway that their identifiers have in BiGG, VMH, KEGG or MetaCyc, so a group may be only a fragment of its pathway.
Gene identifiers with a prefix, such as nsa:Nitsa_1273, appear to be sequence matches in KEGG and can belong to other species.

reaction | equation | compartment | EC | gene rule | PMID
Glycochenodeoxycholate amidohydrolase | Glycochenodeoxycholate + H2O <-> Chenodiol + Glycine | cytosol | 3.5.1.24 | nsa:Nitsa_1273 or bvs:BARVI_00680 or mtun:MTUNDRAET4_3160 | -
Glycocholate amidohydrolase | Glycocholate + H2O <-> Cholate + Glycine | cytosol | 3.5.1.24 | nsa:Nitsa_1273 or bvs:BARVI_00680 or mtun:MTUNDRAET4_3160 | -
Taurocholate amidohydrolase | Taurocholate + H2O <-> Taurine + Cholate | cytosol | 3.5.1.24 | nsa:Nitsa_1273 or bvs:BARVI_00680 or mtun:MTUNDRAET4_3160 | -
chenodeoxycholoyltaurine amidohydrolase | Taurochenodeoxycholate + H2O <-> Taurine + Chenodiol | cytosol | 3.5.1.24, 3.5.1.74 | nsa:Nitsa_1273 or bvs:BARVI_00680 or mtun:MTUNDRAET4_3160 | -

Genes: nsa:Nitsa_1273, bvs:BARVI_00680, mtun:MTUNDRAET4_3160